1111069.0 (lanl/friendlyNets): Fatty acid biosynthesis
Organism: Thermus sp. CCB_US3_UF1
32 reactions and 19 genes.
The model file names no subsystems; reactions are grouped by the subsystem or pathway that their identifiers have in BiGG, VMH, KEGG or MetaCyc, so a group may be only a fragment of its pathway.

reaction | equation | compartment | EC | gene rule | PMID
(3R)-3-Hydroxybutanoyl-[acyl-carrier-protein] hydro-lyase | (R)-3-Hydroxyoctanoyl-[acyl-carrier protein] ⇌ (2E)-Octenoyl-[acp] + H2O | cytosol | 2.3.1.85, 2.3.1.86, 4.2.1.58 | AEV16953.1 | -
Octanoyl-[acyl-carrier protein]:malonyl-CoA C-acyltransferase(decarboxylating, oxoacyl- and enoyl-reducing) | NADH + H+ + (2E)-Octenoyl-[acp] → Octanoyl-ACP + NAD | cytosol | 1.3.1.9, 2.3.1.86 | AEV17229.1 | -
Octanoyl-[acyl-carrier protein]:malonyl-[acyl-carrier-protein] C-acyltransferase (decarboxylating) | Octanoyl-ACP + Malonyl-acyl-carrierprotein- → CO2 + 3-oxodecanoyl-acp + ACP | cytosol | 2.3.1.179, 2.3.1.180, 2.3.1.41 | AEV15781.1 or AEV16406.1 | -
(3R)-3-Hydroxydecanoyl-[acyl-carrier-protein]:NADP+ oxidoreductase | (R)-3-Hydroxydecanoyl-[acyl-carrier protein] + NADP ⇌ 3-oxodecanoyl-acp + NADPH + H+ | cytosol | 1.1.1.100, 2.3.1.85, 2.3.1.86 | AEV15783.1 | -
[Acyl-carrier-protein] acetyltransferase | hexadecanoyl-acp + CoA + H+ ⇌ Palmitoyl-CoA + ACP | cytosol | - | AEV15784.1 | -
Malonyl-CoA:[acyl-carrier-protein] S-malonyltransferase | H+ + Malonyl-CoA + ACP ⇌ CoA + Malonyl-acyl-carrierprotein- | cytosol | 2.3.1.39, 2.3.1.85, 2.3.1.86 | AEV15784.1 or AEV15782.1 | -
butyryl-[acyl-carrier protein]:malonyl-[acyl-carrier-protein] C-acyltransferase (decarboxylating) | Butyryl-ACP + Malonyl-acyl-carrierprotein- → 3-Oxohexanoyl-[acp] + CO2 + ACP | cytosol | 2.3.1.179, 2.3.1.180, 2.3.1.41 | AEV15781.1 or AEV16406.1 | -
(3R)-3-Hydroxyhexanoyl-[acyl-carrier-protein]:NADP+ oxidoreductase | D-3-Hydroxyhexanoyl-[acp] + NADP ⇌ NADPH + 3-Oxohexanoyl-[acp] | cytosol | 1.1.1.100, 2.3.1.85, 2.3.1.86 | AEV15783.1 | -
acetyl-CoA:[acyl-carrier-protein] S-acetyltransferase | Acetyl-CoA + ACP ⇌ CoA + Acetyl-ACP | cytosol | 2.3.1.179, 2.3.1.180, 2.3.1.38 | AEV15782.1 | -
Acyl-[acyl-carrier-protein]:malonyl-[acyl-carrier-protein] C-acyltransferase (decarboxylating) | Acetyl-ACP + Malonyl-acyl-carrierprotein- → CO2 + Acetoacetyl-ACP + ACP | cytosol | 2.3.1.179, 2.3.1.180, 2.3.1.41 | AEV15781.1 or AEV16406.1 | -
(3R)-3-Hydroxybutanoyl-[acyl-carrier protein]:NADP+ oxidoreductase | NADP + (R)-3-Hydroxybutanoyl-[acyl-carrier protein] ⇌ NADPH + Acetoacetyl-ACP | cytosol | 1.1.1.100, 2.3.1.85, 2.3.1.86 | AEV15783.1 | -
hexanoyl-[acyl-carrier protein]:malonyl-[acyl-carrier-protein] C-acyltransferase (decarboxylating) | Hexanoyl-ACP + H+ + Malonyl-acyl-carrierprotein- → 3-oxooctanoyl-acp + CO2 + ACP | cytosol | 2.3.1.179, 2.3.1.180, 2.3.1.41 | AEV15781.1 or AEV16406.1 | -
(3R)-3-Hydroxyoctanoyl-[acyl-carrier-protein]:NADP+ oxidoreductase | NADP + (R)-3-Hydroxyoctanoyl-[acyl-carrier protein] ⇌ NADPH + H+ + 3-oxooctanoyl-acp | cytosol | 1.1.1.100, 2.3.1.85, 2.3.1.86 | AEV15783.1 | -
FabH | Acetyl-CoA + Malonyl-acyl-carrierprotein- → Acetoacetyl-ACP + CoA + CO2 | cytosol | 2.3.1.180 | AEV15785.1 | -
Decanoyl-[acyl-carrier protein]:malonyl-[acyl-carrier-protein] C-acyltransferase (decarboxylating) | Decanoyl-ACP + Malonyl-acyl-carrierprotein- → 3-oxododecanoyl-acp + CO2 + ACP | cytosol | 2.3.1.179, 2.3.1.180, 2.3.1.41 | AEV15781.1 or AEV16406.1 | -
(3R)-3-Hydroxydodecanoyl-[acyl-carrier-protein]:NADP+ oxidoreductase | D-3-Hydroxydodecanoyl-[acp] + NADP ⇌ NADPH + 3-oxododecanoyl-acp | cytosol | 1.1.1.100, 2.3.1.85, 2.3.1.86 | AEV15783.1 | -
dodecanoyl-[acyl-carrier-protein]:malonyl-[acyl-carrier-protein] C-acyltransferase (decarboxylating) | Dodecanoyl-ACP + Malonyl-acyl-carrierprotein- → 3-oxotetradecanoyl-acp + CO2 + ACP | cytosol | 2.3.1.179, 2.3.1.180, 2.3.1.41 | AEV15781.1 or AEV16406.1 | -
(3R)-3-Hydroxytetradecanoyl-[acyl-carrier-protein]:NADP+ oxidoreductase | HMA + NADP ⇌ NADPH + 3-oxotetradecanoyl-acp | cytosol | 1.1.1.100, 2.3.1.85, 2.3.1.86 | AEV15783.1 | -
Tetradecanoyl-[acyl-carrier protein]:malonyl-[acyl-carrier-protein] C-acyltransferase (decarboxylating) | Myristoyl-ACP + Malonyl-acyl-carrierprotein- → CO2 + 3-oxohexadecanoyl-acp + ACP | cytosol | 2.3.1.179, 2.3.1.180, 2.3.1.41 | AEV15781.1 or AEV16406.1 | -
(3R)-3-Hydroxypalmitoyl-[acyl-carrier-protein]:NADP+ oxidoreductase | R-3-hydroxypalmitoyl-acyl-carrierprotein- + NADP ⇌ 3-oxohexadecanoyl-acp + NADPH | cytosol | 1.1.1.100, 2.3.1.85, 2.3.1.86 | AEV15783.1 | -
(3R)-3-Hydroxybutanoyl-[acyl-carrier-protein] hydro-lyase | (R)-3-Hydroxybutanoyl-[acyl-carrier protein] ⇌ But-2-enoyl-[acyl-carrier protein] + H2O | cytosol | 4.2.1.58 | AEV16953.1 | -
Butyryl-[acyl-carrier protein]:malonyl-CoA C-acyltransferase(decarboxylating, oxoacyl- and enoyl-reducing) | NADH + 2 H+ + But-2-enoyl-[acyl-carrier protein] → NAD + Butyryl-ACP | cytosol | 1.3.1.9, 2.3.1.86 | AEV17229.1 | -
Decanoyl-[acyl-carrier protein]:malonyl-CoA C-acyltransferase(decarboxylating, oxoacyl- and enoyl-reducing) | (2E)-Decenoyl-[acp] + NADH + 2 H+ → NAD + Decanoyl-ACP | cytosol | 1.3.1.9, 2.3.1.86 | AEV17229.1 | -
(3R)-3-Hydroxybutanoyl-[acyl-carrier-protein] hydro-lyase | D-3-Hydroxyhexanoyl-[acp] ⇌ (2E)-Hexenoyl-[acp] + H2O | cytosol | 2.3.1.85, 2.3.1.86, 4.2.1.58 | AEV16953.1 | -
Hexanoyl-[acyl-carrier protein]:malonyl-CoA C-acyltransferase(decarboxylating, oxoacyl- and enoyl-reducing) | NADH + H+ + (2E)-Hexenoyl-[acp] → NAD + Hexanoyl-ACP | cytosol | 1.3.1.9, 2.3.1.86 | AEV17229.1 | -
Palmitate:CoA ligase (AMP-forming) | Palmitate + ATP + CoA → PPi + AMP + H+ + Palmitoyl-CoA | cytosol | 6.2.1.3 | AEV16405.1 or AEV15155.1 or AEV15150.1 or AEV16459.1 or AEV16729.1 or AEV16720.1 or AEV16747.1 | -
(3R)-3-Hydroxybutanoyl-[acyl-carrier-protein] hydro-lyase | D-3-Hydroxydodecanoyl-[acp] ⇌ H2O + (2E)-Dodecenoyl-[acp] | cytosol | 2.3.1.85, 2.3.1.86, 4.2.1.58 | AEV16953.1 | -
Dodecanoyl-[acyl-carrier protein]:malonyl-CoA C-acyltransferase(decarboxylating, oxoacyl- and enoyl-reducing) | (2E)-Dodecenoyl-[acp] + NADH + 2 H+ → Dodecanoyl-ACP + NAD | cytosol | 1.3.1.9, 2.3.1.86 | AEV17229.1 | -
Acetyl-CoA:carbon-dioxide ligase (ADP-forming) | ATP + Acetyl-CoA + H2CO3 → ADP + Phosphate + H+ + Malonyl-CoA | cytosol | 6.4.1.2 | AEV15751.1 or AEV17033.1 or AEV16231.1 or AEV15751.1 or AEV17034.1 or AEV16231.1 | -
Tetradecanoyl-[acyl-carrier protein]:malonyl-CoA C-acyltransferase(decarboxylating, oxoacyl- and enoyl-reducing) | (2E)-Tetradecenoyl-[acp] + NADH + 2 H+ → NAD + Myristoyl-ACP | cytosol | 1.3.1.9, 2.3.1.86 | AEV17229.1 | -
(3R)-3-Hydroxypalmitoyl-[acyl-carrier-protein] hydro-lyase | R-3-hydroxypalmitoyl-acyl-carrierprotein- ⇌ H2O + (2E)-Hexadecenoyl-[acp] | cytosol | 2.3.1.85, 2.3.1.86, 4.2.1.61 | AEV16953.1 | -
Hexadecanoyl-[acyl-carrier protein]:malonyl-CoA C-acyltransferase(decarboxylating, oxoacyl- and enoyl-reducing) | (2E)-Hexadecenoyl-[acp] + NADH + H+ → NAD + hexadecanoyl-acp | cytosol | 1.3.1.9, 2.3.1.86 | AEV17229.1 | -

Genes: AEV16953.1, AEV15781.1, AEV16406.1, AEV17229.1, AEV15785.1, AEV15784.1, AEV15783.1, AEV15782.1, AEV16405.1, AEV15155.1, AEV15150.1, AEV16459.1, AEV16729.1, AEV16720.1, AEV16747.1, AEV15751.1, AEV17033.1, AEV16231.1, AEV17034.1